Pathway: Pinene, camphor and geraniol degradation - Brevibacillus sp. NSP2.1
KEGG pathway brep00907
Organism: Brevibacillus sp. NSP2.1 (Prokaryotes > Bacteria > Bacilli > Brevibacillus)
Derived from the reference map by orthology, which does not show that the pathway is active here.
Only part of this genome's gene assignments is listed here.
Class: Metabolism > Metabolism of terpenoids and polyketides

## Reactions
  7-Methyl-3-oxo-6-octenoyl-CoA => 5-Methylhex-4-enoyl-CoA. 7-Methyl-3-oxo-6-octenoyl-CoA + CoA <=> 5-Methylhex-4-enoyl-CoA + Acetyl-CoA (R08091, EC 2.3.1.16). Catalysed by acetyl-CoA acyltransferase: M655_005055.
  (2E)-5-Methylhexa-2,4-dienoyl-CoA => 3-Hydroxy-5-methylhex-4-enoyl-CoA. (2E)-5-Methylhexa-2,4-dienoyl-CoA + H2O <=> 3-Hydroxy-5-methylhex-4-enoyl-CoA (R08093, EC 4.2.1.17). Catalysed by enoyl-CoA hydratase: M655_004430.
  5-Methyl-3-oxo-4-hexenoyl-CoA => 3-Methylcrotonyl-CoA. 5-Methyl-3-oxo-4-hexenoyl-CoA + CoA <=> 3-Methylcrotonyl-CoA + Acetyl-CoA (R08095, EC 2.3.1.16). Catalysed by acetyl-CoA acyltransferase: M655_005055.
  cis-2-Methyl-5-isopropylhexa-2,5-dienoyl-CoA => 3-Hydroxy-2,6-dimethyl-5-methylene-heptanoyl-CoA. cis-2-Methyl-5-isopropylhexa-2,5-dienoyl-CoA + H2O <=> 3-Hydroxy-2,6-dimethyl-5-methylene-heptanoyl-CoA (R06411, EC 4.2.1.17). Catalysed by enoyl-CoA hydratase: M655_004430.
  trans-2-Methyl-5-isopropylhexa-2,5-dienoyl-CoA => 3-Hydroxy-2,6-dimethyl-5-methylene-heptanoyl-CoA. trans-2-Methyl-5-isopropylhexa-2,5-dienoyl-CoA + H2O <=> 3-Hydroxy-2,6-dimethyl-5-methylene-heptanoyl-CoA (R06412, EC 4.2.1.17). Catalysed by enoyl-CoA hydratase: M655_004430.
